A KEGG organism pathway
Organism: Methanosphaera sp. BMS (Prokaryotes > Archaea > Methanobacteriota > Methanosphaera)
Derived from the reference map by orthology, which does not show that the pathway is active here.
Only part of this genome's gene assignments is listed here.

Reactions:
  Acetyl-CoA => Acetoacetyl-CoA. 2 Acetyl-CoA <=> CoA + Acetoacetyl-CoA (R00238, EC 2.3.1.9). Catalysed by acetyl-CoA C-acetyltransferase: AW729_06550.
  2-Phosphoglycolate => Glycolate. 2-Phosphoglycolate + H2O <=> Glycolate + Orthophosphate (R01334, EC 3.1.3.18). Catalysed by phosphoglycolate phosphatase: AW729_01030, AW729_01035, AW729_01985, AW729_02460.
  Glycine => L-Serine. 5,10-Methylenetetrahydrofolate + Glycine + H2O <=> Tetrahydrofolate + L-Serine (R00945, EC 2.1.2.1). Catalysed by glycine hydroxymethyltransferase: AW729_08030.
  Hydroxypyruvate => D-Glycerate. D-Glycerate + NAD+ <=> Hydroxypyruvate + NADH + H+ (R01388, EC 1.1.1.29). Catalysed by glycerate dehydrogenase: AW729_00320.
  Glycine => Ammonia. Glycine + Tetrahydrofolate + NAD+ <=> 5,10-Methylenetetrahydrofolate + Ammonia + CO2 + NADH + H+ (R01221, EC 1.4.1.27). Catalysed by dihydrolipoyl dehydrogenase: AW729_10505.
  (S)-Malate <=> Oxaloacetate. (S)-Malate + NAD+ <=> Oxaloacetate + NADH + H+ (R00342, EC 1.1.1.37). Catalysed by malate dehydrogenase: AW729_04695.
  Glycolate <=> Glyoxylate. Glycolate + NAD+ <=> Glyoxylate + NADH + H+ (R00717, EC 1.1.1.29). Catalysed by glycerate dehydrogenase: AW729_00320.
  L-Glutamate => L-Glutamine. ATP + L-Glutamate + Ammonia <=> ADP + Orthophosphate + L-Glutamine (R00253, EC 6.3.1.2). Catalysed by glutamine synthetase: AW729_02105, AW729_06005.
  Acetate => Acetyl-CoA. ATP + Acetate + CoA <=> AMP + Diphosphate + Acetyl-CoA (R00235, EC 6.2.1.1). Catalysed by acetyl-CoA synthetase: AW729_05850.

Name of this pathway: Glyoxylate and dicarboxylate metabolism - Methanosphaera sp. BMS
KEGG pathway metb00630
Class: Metabolism > Carbohydrate metabolism
